# Cardiolipin Biosynthesis CL(14:0/14:0/22:6(4Z,7Z,10Z,13Z,16Z,19Z)/18:0) (SMP0199116)

Organism: Homo sapiens
Category: Metabolite Pathway / Metabolic

## Summary
Cardiolipin (CL) is an important component of the inner mitochondrial membrane where it constitutes about 20% of the total lipid composition. It is essential for the optimal function of numerous enzymes that are involved in mitochondrial energy metabolism (Wikipedia). Cardiolipin biosynthesis occurs mainly in the mitochondria, but there also exists an alternative synthesis route for CDP-diacylglycerol that takes place in the endoplasmic reticulum. This second route may supplement this pathway. All membrane-localized enzymes are coloured dark green in the image. First, dihydroxyacetone phosphate (or glycerone phosphate) from glycolysis is used by the cytosolic enzyme glycerol-3-phosphate dehydrogenase [NAD(+)] to synthesize sn-glycerol 3-phosphate. Second, the mitochondrial outer membrane enzyme glycerol-3-phosphate acyltransferase esterifies an acyl-group to the sn-1 position of sn-glycerol 3-phosphate to form 1-acyl-sn-glycerol 3-phosphate (lysophosphatidic acid or LPA). Third, the enzyme 1-acyl-sn-glycerol-3-phosphate acyltransferase converts LPA into phosphatidic acid (PA or 1,2-diacyl-sn-glycerol 3-phosphate) by esterifying an acyl-group to the sn-2 position of the glycerol backbone. PA is then transferred to the inner mitochondrial membrane to continue cardiolipin synthesis. Fourth, magnesium-dependent phosphatidate cytidylyltransferase catalyzes the conversion of PA into CDP-diacylglycerol. Fifth, CDP-diacylglycerol--glycerol-3-phosphate 3-phosphatidyltransferase synthesizes phosphatidylglycerophosphate (PGP). Sixth, phosphatidylglycerophosphatase and protein-tyrosine phosphatase dephosphorylates PGP to form phosphatidylglycerol (PG). Last, cardiolipin synthase catalyzes the synthesis of cardiolipin by transferring a phosphatidyl group from a second CDP-diacylglycerol to PG. It requires a divalent metal cation cofactor.

## Proteins
Glycerol-3-phosphate dehydrogenase [NAD(+)], cytoplasmic (GPD1, P21695); 1-Acyl-sn-glycerol-3-phosphate acyltransferase epsilon (AGPAT5, Q9NUQ2); Phosphatidate cytidylyltransferase 2 (CDS2, O95674); CDP-diacylglycerol--glycerol-3-phosphate 3-phosphatidyltransferase, mitochondrial (PGS1, Q32NB8); Phosphatidylglycerophosphatase and protein-tyrosine phosphatase 1 (PTPMT1, Q8WUK0); Cardiolipin synthase (CRLS1, Q9UJA2); Glycerol-3-phosphate acyltransferase

## Genes in the diagram
GPAM

## Metabolites
CDP-DG(14:0/14:0); CDP-DG(22:6(4Z,7Z,10Z,13Z,16Z,19Z)/18:0); Coenzyme A; Cytidine monophosphate; Cytidine triphosphate; Dihydroxyacetone phosphate; Glycerol 3-phosphate; Hydrogen Ion; LysoPA(14:0/0:0); NAD; NADH; PA(14:0/14:0); PG(16:0/16:0); PGP(14:0/14:0); Phosphate; Pyrophosphate; Tetradecanoyl-CoA ; Water

## Reactions among these elements
1. Dihydroxyacetone phosphate + NADH => Glycerol 3-phosphate + NAD; catalyst: Glycerol-3-phosphate dehydrogenase [NAD(+)], cytoplasmic (GPD1)
2. CDP-DG(14:0/14:0) + Glycerol 3-phosphate => PGP(14:0/14:0) + Cytidine monophosphate; catalyst: CDP-diacylglycerol--glycerol-3-phosphate 3-phosphatidyltransferase, mitochondrial
3. Tetradecanoyl-CoA  + Glycerol 3-phosphate => Coenzyme A + LysoPA(14:0/0:0); catalyst: Glycerol-3-phosphate acyltransferase (GPAM), glycerol-3-phosphate acyltransferase
4. LysoPA(14:0/0:0) + Tetradecanoyl-CoA  => Coenzyme A + PA(14:0/14:0); catalyst: 1-Acyl-sn-glycerol-3-phosphate acyltransferase epsilon

## References
PMID 16678169, PMID 21173190, PMID 22409430, PMID 16460752, PMID 24549054, PMID 7772607, PMID 14702039, PMID 17974005